AGORA2 Bifidobacterium longum DJO10A: NAD metabolism
Organism: Bifidobacterium longum DJO10A
16 reactions and 14 genes.

1. L-aspartate oxidase, EC 1.4.3.16
   L-aspartate + H2O + O2 -> Hydrogen peroxide + Ammonium + Oxaloacetate  (cytosol)
   Genes: 6666666.58915.peg.270

2. L-aspartate oxidase, EC 1.4.3.16
   L-aspartate + O2 -> Hydrogen peroxide + H+ + Iminoaspartate  (cytosol)
   Genes: 6666666.58915.peg.270

3. quinolinate synthase, EC 4.1.99.-
   Dihydroxyacetone phosphate + Iminoaspartate -> 2 H2O + phosphate + quinolinate(2-)  (cytosol)
   Genes: 6666666.58915.peg.269

4. Nicotinate-Nucleotide Diphosphorylase (Carboxylating), EC 2.4.2.19
   2 H+ + 5-Phospho-alpha-D-ribose 1-diphosphate + quinolinate(2-) -> CO2 + Nicotinate D-ribonucleotide + Diphosphate  (cytosol)
   Genes: 6666666.58915.peg.271

5. Nicotinate-Nucleotide Adenylyltransferase, EC 2.7.7.1, 2.7.7.18
   ATP + H+ + Nicotinate D-ribonucleotide -> Deamino-NAD+ + Diphosphate  (cytosol)
   Genes: 6666666.58915.peg.817

6. NAD synthase (nh3), EC 6.3.1.5, 6.3.5.1
   ATP + Deamino-NAD+ + Ammonium -> AMP + H+ + NAD+ + Diphosphate  (cytosol)
   Genes: 6666666.58915.peg.731

7. NAD Synthase (Glutamine-Hydrolysing), EC 6.3.5.1
   ATP + Deamino-NAD+ + L-glutamine + H2O -> AMP + L-glutamate + H+ + NAD+ + Diphosphate  (cytosol)
   Genes: 6666666.58915.peg.731

8. Nicotinate-nucleotide dimethylbenzimidazole phosphoribosyltransferase, EC 2.4.2.21
   5,6-Dimethylbenzimidazole + Nicotinate D-ribonucleotide -> N1-(5-Phospho-alpha-D-ribosyl)-5,6-dimethylbenzimidazole + H+ + Nicotinate  (cytosol)

9. NAPRTase, EC 2.4.2.11
   H+ + Nicotinate + 5-Phospho-alpha-D-ribose 1-diphosphate -> Nicotinate D-ribonucleotide + Diphosphate  (cytosol)
   Genes: 6666666.58915.peg.1072

10. Nicotinate D-Ribonucleotide Phosphohydrolase, EC 3.1.3.-, 3.1.3.5
   H2O + Nicotinate D-ribonucleotide -> Nicotinate D-ribonucleoside + phosphate  (cytosol)
   Genes: 6666666.58915.peg.32 or 6666666.58915.peg.56

11. L-aspartate oxidase, EC 1.4.3.16
   L-aspartate + FMN -> Reduced FMN + H+ + Iminoaspartate  (cytosol)
   Genes: 6666666.58915.peg.471

12. NAD Kinase, EC 2.7.1.23
   ATP + NAD+ -> ADP + H+ + NADP+  (cytosol)
   Genes: 6666666.58915.peg.829

13. NAD kinase (dTTP), EC 2.7.1.23
   dTTP + NAD+ -> dTDP + H+ + NADP+  (cytosol)
   Genes: 6666666.58915.peg.829

14. nicotinamidase, EC 3.5.1.19
   H2O + Nicotinamide -> Nicotinate + Ammonium  (cytosol)
   Genes: 6666666.58915.peg.669

15. NAD(P) transhydrogenase (B-specific), EC 1.6.1.1
   NAD+ + NADPH <-> NADH + NADP+  (cytosol)
   Genes: (6666666.58915.peg.624 or 6666666.58915.peg.623) or 6666666.58915.peg.622

16. NAD(P) transhydrogenase, EC 1.6.1.1
   2 H+ [extracellular space] + NADH [cytosol] + NADP+ [cytosol] -> 2 H+ [cytosol] + NAD+ [cytosol] + NADPH [cytosol]
   Genes: 6666666.58915.peg.622 and (6666666.58915.peg.624 or 6666666.58915.peg.623)

Genes: 6666666.58915.peg.270, 6666666.58915.peg.471, 6666666.58915.peg.829, 6666666.58915.peg.731, 6666666.58915.peg.1072, 6666666.58915.peg.669, 6666666.58915.peg.817, 6666666.58915.peg.271, 6666666.58915.peg.32, 6666666.58915.peg.56, 6666666.58915.peg.269, 6666666.58915.peg.624, 6666666.58915.peg.623, 6666666.58915.peg.622